Cell Wall/Membrane/Envelope Metabolism in an organism or community that the file does not name
Subsystem of SRR9219826.asm1 (Gibbons-Lab/2021_microbiome_course_data), a genome-scale metabolic model of an organism or community that the file does not name. It holds 3 reactions and 2 genes.
The model file names no subsystems; reactions are grouped by the subsystem or pathway that their identifiers have in BiGG, VMH, KEGG or MetaCyc, so a group may be only a fragment of its pathway.

reaction | equation | compartment | EC | gene rule | PMID
UDP-N-acetylglucosamine diphosphorylase | N-Acetyl-D-glucosamine 1-phosphate + UTP + H+ => Diphosphate + UDP-N-acetyl-D-glucosamine | cytosol | - | k141_39_13 | -
UDP-N-acetylglucosamine 1-carboxyvinyltransferase | Phosphoenolpyruvate + UDP-N-acetyl-D-glucosamine => Phosphate + UDP-N-acetyl-3-O-(1-carboxyvinyl)-D-glucosamine | cytosol | - | k141_55_28 | -
UDP-N-acetylglucosamine-N-acetylmuramyl-(pentapeptide)pyrophosphoryl-undecaprenol N-acetylglucosamine transferase | Undecaprenyl-diphospho-N-acetylmuramoyl-L-alanyl-gamma-D-glutamyl-L-lysyl-D-alanyl-D-alanine + UDP-N-acetyl-D-glucosamine <=> Undecaprenyl-diphospho-N-acetylmuramoyl-(N-acetylglucosamine)-L-alanyl-gamma-D-glutamyl-L-lysyl-D-alanyl-D-alanine + UDP + H+ | cytosol | - | - | -

Genes: k141_55_28, k141_39_13